One subsystem of Path2Models BMID000000142253, a genome-scale metabolic model of Listeria monocytogenes La111: 3 reactions and 1 gene.
The model assigns no subsystems; reactions are grouped by the KEGG pathway of their KEGG reaction, so a group may be only a fragment of its pathway. Arrows are two-way because the pipeline did not curate directions.

reaction | equation | compartment | EC | gene rule | PMID
L-Valine:2-oxoglutarate aminotransferase | 3-methyl-2-oxobutanoate + L-glutamate <-> L-valine zwitterion + 2-oxoglutarate | intracellular | 2.6.1.42, 2.6.1.6 | BN418_1187 | -
L-Isoleucine:2-oxoglutarate aminotransferase | 2-oxoglutarate + L-isoleucine zwitterion <-> (S)-3-methyl-2-oxovalerate + L-glutamate | intracellular | 2.6.1.42, 2.6.1.67 | BN418_1187 | -
L-Leucine:2-oxoglutarate aminotransferase | 4-methyl-2-oxopentanoate + L-glutamate <-> L-leucine zwitterion + 2-oxoglutarate | intracellular | 2.6.1.42, 2.6.1.6, 2.6.1.67 | BN418_1187 | -

Subsystem: Glucosinolate biosynthesis